unsaturated, even numbered fatty acid beta-oxidation in Nostoc punctiforme
Subsystem of Nostoc-punctiforme (paromita98/RECONSTRUCTION-OF-GENOME-SCALE-METABOLIC-MODEL), a genome-scale metabolic model of Nostoc punctiforme. It holds 22 reactions.

- 3-Hydroxypropanoyl-CoA ⇌ H2O + Acrylyl-CoA in the cytosol. 3-Hydroxypropionyl-CoA hydro-lyase (EC 4.2.1.116), no gene assigned. KEGG R03045; MetaNetX MNXR100691.
- 3-Hydroxyisovaleryl-CoA ⇌ H2O + H+ + Dimethylacryloyl-CoA in the cytosol. 3-Hydroxyisopentyl-CoA hydro-lyase (EC 4.2.1.17), no gene assigned. KEGG R04137; MetaNetX MNXR97882.
- (S)-3-Hydroxydodecanoyl-CoA ⇌ H2O + (2E)-Dodecenoyl-CoA in the cytosol. (S)-3-Hydroxydodecanoyl-CoA hydro-lyase (EC 4.2.1.17), no gene assigned. KEGG R04170; MetaNetX MNXR97890.
- 2-methyl-3-hydroxy-butyryl-CoA ⇌ H2O + Tiglyl-CoA in the cytosol. (2S,3S)-3-Hydroxy-2-methylbutanoyl-CoA hydro-liase (EC 4.2.1.17), no gene assigned. KEGG R04204; MetaNetX MNXR97894.
- H2O + H+ + Tiglyl-CoA ⇌ 3-Hydroxy-2-methyl-butyryl-CoA in the cytosol. Enoyl-CoA-hydratase-1 (EC 4.2.1.17), no gene assigned.
- H2O + Methacrylyl-CoA ⇌ (S)-3-Hydroxyisobutyryl-CoA in the cytosol. (S)-3-Hydroxyisobutyryl-CoA hydro-lyase (EC 4.2.1.17), no gene assigned. MetaNetX MNXR97885.
- (S)-3-Hydroxyhexadecanoyl-CoA ⇌ H2O + (2E)-Hexadecenoyl-CoA in the cytosol. (S)-3-Hydroxyhexadecanoyl-CoA hydro-lyase (EC 4.2.1.17), no gene assigned. KEGG R04738; MetaNetX MNXR97892.
- (S)-3-Hydroxytetradecanoyl-CoA ⇌ H2O + (2E)-Tetradecenoyl-CoA in the cytosol. (S)-3-Hydroxytetradecanoyl-CoA hydro-lyase (EC 4.2.1.17), no gene assigned. KEGG R04740; MetaNetX MNXR97891.
- (S)-Hydroxydecanoyl-CoA ⇌ H2O + (2E)-Decenoyl-CoA in the cytosol. (S)-Hydroxydecanoyl-CoA hydro-lyase (EC 4.2.1.17), no gene assigned. KEGG R04744; MetaNetX MNXR97889.
- (S)-Hydroxyoctanoyl-CoA ⇌ H2O + (2E)-Octenoyl-CoA in the cytosol. (S)-Hydroxyoctanoyl-CoA hydro-lyase (EC 4.2.1.17), no gene assigned. KEGG R04746; MetaNetX MNXR97888.
- (S)-Hydroxyhexanoyl-CoA ⇌ H2O + (2E)-Hexenoyl-CoA in the cytosol. (S)-Hydroxyhexanoyl-CoA hydro-lyase (EC 4.2.1.17), no gene assigned. KEGG R04749; MetaNetX MNXR97886.
- H2O + cis-2-Methyl-5-isopropylhexa-2,5-dienoyl-CoA ⇌ 3-Hydroxy-2,6-dimethyl-5-methylene-heptanoyl-CoA in the cytosol. cis-2-Methyl-5-isopropylhexa-2,5-dienoyl-CoA hydro-lyase (EC 4.2.1.17), no gene assigned. KEGG R06411; MetaNetX MNXR110228.
- H2O + trans-2-Methyl-5-isopropylhexa-2,5-dienoyl-CoA ⇌ 3-Hydroxy-2,6-dimethyl-5-methylene-heptanoyl-CoA in the cytosol. trans-2-Methyl-5-isopropylhexa-2,5-dienoyl-CoA hydro-lyase (EC 4.2.1.17), no gene assigned. KEGG R06412; MetaNetX MNXR110229.
- H2O + 5-Carboxy-2-pentenoyl-CoA ⇌ H+ + (3S)-3-Hydroxyadipyl-CoA in the cytosol. (3S)-3-hydroxyacyl-CoA hydro-lyase (EC 4.2.1.17), no gene assigned. MetaNetX MNXR110666.
- (S)-3-Hydroxyacyl-CoA ⇌ H2O + trans-2-Enoyl-CoA in the cytosol. (3S)-3-Hydroxyacyl-CoA hydro-lyase (EC 4.2.1.17), no gene assigned. KEGG R02685; MetaNetX MNXR107667.
- (R)-3-Hydroxyacyl-CoA ⇌ H2O + cis-2,3-Dehydroacyl-CoA in the cytosol. (3R)-3-Hydroxyacyl-CoA hydro-lyase (EC 4.2.1.17), no gene assigned. KEGG R03224; MetaNetX MNXR108030.
- 3-Hydroxy-OPC8-CoA ⇌ H2O + trans-2-Enoyl-OPC8-CoA in the cytosol. rxn07679 (EC 4.2.1.17), no gene assigned. KEGG R07889; MetaNetX MNXR111472.
- 3-Hydroxy-OPC6-CoA ⇌ H2O + trans-2-Enoyl-OPC6-CoA in the cytosol. rxn07683 (EC 4.2.1.17), no gene assigned. KEGG R07893; MetaNetX MNXR111476.
- 3-Hydroxy-OPC4-CoA ⇌ H2O + trans-2-Enoyl-OPC4-CoA in the cytosol. rxn07687 (EC 4.2.1.17), no gene assigned. KEGG R07897; MetaNetX MNXR111480.
- H2O + (2E)-5-Methylhexa-2,4-dienoyl-CoA ⇌ 3-Hydroxy-5-methylhex-4-enoyl-CoA in the cytosol. 3-hydroxy-5-methylhex-4-enoyl-CoA hydro-lyase (EC 4.2.1.17), no gene assigned. KEGG R08093; MetaNetX MNXR111672.
- (S)-3-Hydroxyoctadecanoyl-CoA ⇌ H2O + (2E)-Octadecenoyl-CoA in the cytosol. 3-hydroxyacyl-CoA dehydratase (3-hydroxyoctadecanoyl-CoA) (EC 4.2.1.17), no gene assigned.
- H2O + H+ + Methacrylyl-CoA ⇌ 3-Hydroxyisobutyryl-CoA in the cytosol. Enoyl-CoA hydratase (EC 4.2.1.17), no gene assigned.